KBase model GCF_000355765.4: Exchange and demand reactions
Organism: Nitrosospira lacus
75 reactions.

Boundary reactions, extracellular space, leaves the system: CO2; Gly-Gln; Succinate; Vitamin B12r; Gly-Tyr; Gly-Phe; Menaquinone 8; ala-L-asp-L; Gly-Leu; Gly-Cys; ala-L-glu-L; L-Aspartate; Salicin; Sorbitol; Dulcose; D-Mannose; Hg2+; gly-glu-L; D-Mannitol; Sucrose; met-L-ala-L; Maltose; gly-asn-L; ocdca; 2-Demethylmenaquinol 8; Ala-His; Palmitate; Ursin; Gly-Met; Cys-Gly; Spermidine; Urea; ala-L-Thr-L; H2S2O3; Menaquinol 8; 4-Hydroxy-benzylalcohol; Fe(III)dicitrate; Ala-Gln; Cd2+; Cbl; L-alanylglycine; Myristic acid; Glycerol; Ala-Leu; gly-pro-L; GLUM; gly-asp-L; Putrescine; Pb; N-Acetyl-D-glucosamine; Citrate; TRHL; Vitamin B12; D-Fructose; 2-Demethylmenaquinone 8.

Boundary reactions, extracellular space, both ways: Co2+; Zn2+; Mg; Mn2+; Cl-; fe3; D-Glucose; NH3; Na+; Phosphate; Ca2+; K+; O2; H+; H2O; Cu2+; Sulfate.

Boundary reactions, cytosol, leaves the system: glycogen(n-1); S-Adenosyl-4-methylthio-2-oxobutanoate; Biomass.